Path2Models BMID000000142127: Glycolysis / Gluconeogenesis
Organism: Tetrapisispora blattae (strain ATCC 34711 / CBS 6284 / DSM 70876 / NBRC 10599 / NRRL Y-10934 / UCD 77-7)
36 reactions and 38 genes.
The model assigns no subsystems; reactions are grouped by the KEGG pathway of their KEGG reaction, so a group may be only a fragment of its pathway. Arrows are two-way because the pipeline did not curate directions.

1. D-fructose-1,6-bisphosphate D-glyceraldehyde-3-phosphate-lyase (glycerone-phosphate-forming) (MNXR2184_i), EC 4.1.2.13
   D-fructofuranose 1,6-bisphosphate(4-) <-> D-glyceraldehyde 3-phosphate + glycerone phosphate  (intracellular)
   Genes: TBLA0G01820 or FBA1

2. D-glyceraldehyde-3-phosphate:NAD+ oxidoreductase (phosphorylating) (MNXR2549_i), EC 1.2.1.12, 1.2.1.13, 1.2.1.59
   H(+) + NADH(2-) + 3-phosphonato-D-glyceroyl phosphate(4-) <-> D-glyceraldehyde 3-phosphate + NAD(+) + phosphate  (intracellular)
   Genes: TBLA0B07730

3. D-glyceraldehyde-3-phosphate aldose-ketose-isomerase (MNXR5115_i), EC 5.3.1.1
   glycerone phosphate <-> D-glyceraldehyde 3-phosphate  (intracellular)
   Genes: TPI1

4. D-glyceraldehyde-3-phosphate:NADP+ oxidoreductase (phosphorylating) (MNXR2550_i), EC 1.2.1.13, 1.2.1.59
   H(+) + 3-phosphonato-D-glyceroyl phosphate(4-) + NADPH <-> NADP(+) + D-glyceraldehyde 3-phosphate + phosphate  (intracellular)
   Genes: TBLA0B07730

5. Ethanol:NADP+ oxidoreductase (MNXR649_i), EC 1.1.1.1, 1.1.1.184, 1.1.1.191, 1.1.1.2, 1.1.1.21, 1.1.1.215, 1.1.1.263, 1.1.1.265, 1.1.1.283, 1.1.1.71, 1.1.1.72, 1.1.1.79, 1.1.1.91
   H(+) + NADPH + acetaldehyde <-> ethanol + NADP(+)  (intracellular)
   Genes: SFA1 or TBLA0E03430 or TBLA0E03440 or ADH3

6. ethanol:NAD+ oxidoreductase (MNXR648_i), EC 1.1.1.1, 1.1.1.6, 1.1.1.71, 1.1.1.78
   H(+) + NADH(2-) + acetaldehyde <-> ethanol + NAD(+)  (intracellular)
   Genes: SFA1 or TBLA0E03430 or TBLA0E03440 or ADH3

7. ethanol:cytochrome c oxidoreductase (MNXR59803_i), EC 1.1.2.8
   2 H(+) + 2 ferrocytochrome c + acetaldehyde <-> 2 ferricytochrome c + ethanol  (intracellular)
   Genes: SFA1 or TBLA0E03430 or TBLA0E03440 or ADH3

8. ethanol:cytochrome c oxidoreductase (MNXR61040_i), EC 1.1.2.7
   2 H(+) + 2 a reduced cytochrome cL + acetaldehyde <-> ethanol + 2 Cytochrome cL  (intracellular)
   Genes: SFA1 or TBLA0E03430 or TBLA0E03440 or ADH3

9. enzyme N6-(dihydrolipoyl)lysine:NAD+ oxidoreductase (MNXR60456_i), EC 1.8.1.4
   H(+) + NADH(2-) + Enzyme N6-(lipoyl)lysine <-> dihydrolipoylprotein + NAD(+)  (intracellular)
   Genes: LPD1 or KGD1 or KGD2 or PDB1 or PDA1 or LAT1

10. acetyl-CoA:enzyme N6-(dihydrolipoyl)lysine S-acetyltransferase (MNXR15075_i), EC 2.3.1.12
   dihydrolipoylprotein + acetyl-CoA(4-) <-> CoA + [Dihydrolipoyllysine-residue acetyltransferase] S-acetyldihydrolipoyllysine  (intracellular)
   Genes: LAT1 or PDB1 or LPD1 or PDA1

11. R03270 (MNXR59470_i), EC 1.2.4.1
   H(+) + [Dihydrolipoyllysine-residue acetyltransferase] S-acetyldihydrolipoyllysine + Thiamine diphosphate <-> 2-Hydroxyethyl-ThPP + Enzyme N6-(lipoyl)lysine  (intracellular)
   Genes: PDB1 or PDA1 or LPD1 or LAT1

12. pyruvate:thiamin diphosphate acetaldehydetransferase (decarboxylating) (MNXR59103_i), EC 1.2.4.1, 2.2.1.6, 4.1.1.1
   H(+) + H(+) + pyruvate + Thiamine diphosphate <-> CO(2) + 2-Hydroxyethyl-ThPP  (intracellular)
   Genes: PDB1 or PDA1 or ILV6 or ILV2 or LPD1 or LAT1

13. ATP:oxaloacetate carboxy-lyase (transphosphorylating;phosphoenolpyruvate-forming) (MNXR4383_i), EC 4.1.1.49
   CO(2) + ADP + phosphoenolpyruvate <-> ATP + oxaloacetate  (intracellular)
   Genes: PCK1

14. GTP:oxaloacetate carboxy-lyase (adding GTP;phosphoenolpyruvate-forming) (MNXR55831_i), EC 4.1.1.32
   H(+) + oxaloacetate + GTP <-> CO(2) + GDP(2-) + phosphoenolpyruvate  (intracellular)
   Genes: PCK1

15. pyruvate:ferredoxin 2-oxidoreductase (CoA-acetylating) (MNXR56605_i), EC 1.2.7.-, 1.2.7.1
   H(+) + CO(2) + reduced ferredoxin + acetyl-CoA(4-) <-> CoA + oxidized ferredoxin + pyruvate  (intracellular)
   Genes: PDB1 or LPD1 or PDA1 or LAT1

16. ATP:pyruvate 2-O-phosphotransferase (MNXR4545_i), EC 2.7.1.40
   pyruvate + ATP <-> H(+) + ADP + phosphoenolpyruvate  (intracellular)
   Genes: TBLA0A04510 or YNK1

17. 2-phospho-D-glycerate hydro-lyase (phosphoenolpyruvate-forming) (MNXR1898_i), EC 4.2.1.11
   H2O + phosphoenolpyruvate <-> 2-phospho-D-glycerate  (intracellular)
   Genes: ENO1

18. 2-Phospho-D-glycerate 2,3-phosphomutase (MNXR4195_i), EC 5.4.2.1, 5.4.2.4
   3-phospho-D-glycerate <-> 2-phospho-D-glycerate  (intracellular)
   Genes: SHB17 or GPM1 or TBLA0D01040 or TBLA0G00870

19. ITP:oxaloacetate carboxy-lyase (adding ITP; phosphoenolpyruvate-forming) (MNXR57656_i), EC 4.1.1.32, 4.1.1.49
   H(+) + CO(2) + phosphoenolpyruvate + IDP <-> ITP(3-) + oxaloacetate  (intracellular)
   Genes: PCK1

20. ATP:D-fructose-6-phosphate 1-phosphotransferase (MNXR39694_i), EC 2.7.1.11
   H(+) + D-fructofuranose 1,6-bisphosphate(4-) + ADP <-> ATP + beta-D-fructofuranose 6-phosphate(2-)  (intracellular)
   Genes: PFK1 or PFK2 or FBP1

21. D-Fructose-1,6-bisphosphate 1-phosphohydrolase (MNXR39683_i), EC 3.1.3.11
   H2O + D-fructofuranose 1,6-bisphosphate(4-) <-> beta-D-fructofuranose 6-phosphate(2-) + phosphate  (intracellular)
   Genes: FBP1 or PFK1 or PFK2

22. alpha-D-Glucose 6-phosphate ketol-isomerase (MNXR35757_i), EC 5.3.1.9
   beta-D-fructofuranose 6-phosphate(2-) <-> alpha-D-glucose 6-phosphate(2-)  (intracellular)
   Genes: PGI1

23. alpha-D-Glucose 1-phosphate 1,6-phosphomutase (MNXR34277_i), EC 5.4.2.10, 5.4.2.2, 5.4.2.5, 5.4.2.6, 5.4.2.8
   alpha-D-glucose 6-phosphate(2-) <-> alpha-D-glucose 1-phosphate(2-)  (intracellular)
   Genes: PRM15 or TBLA0B09010 or TBLA0I01380

24. alpha-D-Glucose 6-phosphate ketol-isomerase (MNXR6501_i), EC 5.1.3.15, 5.3.1.9
   alpha-D-glucose 6-phosphate(2-) <-> beta-D-glucose 6-phosphate(2-)  (intracellular)
   Genes: PGI1 or TBLA0I01320

25. D-glucose-6-phosphate aldose-ketose-isomerase (MNXR31472_i), EC 5.3.1.9
   beta-D-fructofuranose 6-phosphate(2-) <-> beta-D-glucose 6-phosphate(2-)  (intracellular)
   Genes: PGI1

26. ATP:beta-D-glucose 6-phosphotransferase (MNXR5673_i), EC 2.7.1.1, 2.7.1.2
   H(+) + beta-D-glucose 6-phosphate(2-) + ADP <-> beta-D-glucose + ATP  (intracellular)
   Genes: TBLA0A05050 or TBLA0E00110 or TBLA0I03540

27. Polyphosphate:D-glucose 6-phosphotransferase (MNXR14975_i), EC 2.7.1.63
   beta-D-glucose + an oligophosphate <-> an oligophosphate + beta-D-glucose 6-phosphate(2-)  (intracellular)
   Genes: TBLA0A05050 or TBLA0E00110 or TBLA0I03540

28. Polyphosphate:D-glucose 6-phosphotransferase (MNXR14977_i), EC 2.7.1.63
   an oligophosphate + alpha-D-glucose <-> an oligophosphate + alpha-D-glucose 6-phosphate(2-)  (intracellular)
   Genes: TBLA0A05050 or TBLA0E00110 or TBLA0I03540

29. ATP:alpha-D-glucose 6-phosphotransferase (MNXR14890_i), EC 2.7.1.1, 2.7.1.2
   H(+) + alpha-D-glucose 6-phosphate(2-) + ADP <-> ATP + alpha-D-glucose  (intracellular)
   Genes: TBLA0A05050 or TBLA0E00110 or TBLA0I03540

30. alpha-D-Glucose 6-phosphate phosphohydrolase (MNXR14892_i), EC 3.1.3.9
   H2O + alpha-D-glucose 6-phosphate(2-) <-> phosphate + alpha-D-glucose  (intracellular)
   Genes: TBLA0A05050 or TBLA0E00110 or TBLA0I03540

31. ADP:D-glucose 6-phosphotransferase (MNXR18584_i), EC 2.7.1.147
   H(+) + AMP + alpha-D-glucose 6-phosphate(2-) <-> ADP + alpha-D-glucose  (intracellular)
   Genes: TBLA0A05050 or TBLA0E00110 or TBLA0I03540

32. ADP:D-glucose 6-phosphotransferase (MNXR18585_i), EC 2.7.1.147
   H(+) + AMP + beta-D-glucose 6-phosphate(2-) <-> beta-D-glucose + ADP  (intracellular)
   Genes: TBLA0A05050 or TBLA0E00110 or TBLA0I03540

33. ADP:D-fructose-6-phosphate 1-phosphotransferase (MNXR39702_i), EC 2.7.1.146
   H(+) + AMP + D-fructofuranose 1,6-bisphosphate(4-) <-> ADP + beta-D-fructofuranose 6-phosphate(2-)  (intracellular)
   Genes: FBP1 or PFK1 or PFK2

34. ATP:3-phospho-D-glycerate 1-phosphotransferase (MNXR4189_i), EC 2.7.2.3
   3-phosphonato-D-glyceroyl phosphate(4-) + ADP <-> 3-phospho-D-glycerate + ATP  (intracellular)
   Genes: PGK1

35. Acetate:CoA ligase (AMP-forming) (MNXR453_i), EC 6.2.1.1
   diphosphate(3-) + AMP + acetyl-CoA(4-) <-> CoA + acetate + ATP  (intracellular)
   Genes: ACS1 or ACS2

36. Acetate:CoA ligase (ADP-forming) (MNXR9724_i), EC 6.2.1.13
   CoA + acetate + ATP <-> acetyl-CoA(4-) + ADP + phosphate  (intracellular)
   Genes: ACS1 or ACS2